Cardiolipin Biosynthesis CL(14:0/17:0/i-17:0/23:0) (SMP0200444)

Organism: Homo sapiens
Category: Metabolic

Description
Cardiolipin (CL) is an important component of the inner mitochondrial membrane where it constitutes about 20% of the total lipid composition. It is essential for the optimal function of numerous enzymes that are involved in mitochondrial energy metabolism (Wikipedia). Cardiolipin biosynthesis occurs mainly in the mitochondria, but there also exists an alternative synthesis route for CDP-diacylglycerol that takes place in the endoplasmic reticulum. This second route may supplement this pathway. All membrane-localized enzymes are coloured dark green in the image. First, dihydroxyacetone phosphate (or glycerone phosphate) from glycolysis is used by the cytosolic enzyme glycerol-3-phosphate dehydrogenase [NAD(+)] to synthesize sn-glycerol 3-phosphate. Second, the mitochondrial outer membrane enzyme glycerol-3-phosphate acyltransferase esterifies an acyl-group to the sn-1 position of sn-glycerol 3-phosphate to form 1-acyl-sn-glycerol 3-phosphate (lysophosphatidic acid or LPA). Third, the enzyme 1-acyl-sn-glycerol-3-phosphate acyltransferase converts LPA into phosphatidic acid (PA or 1,2-diacyl-sn-glycerol 3-phosphate) by esterifying an acyl-group to the sn-2 position of the glycerol backbone. PA is then transferred to the inner mitochondrial membrane to continue cardiolipin synthesis. Fourth, magnesium-dependent phosphatidate cytidylyltransferase catalyzes the conversion of PA into CDP-diacylglycerol. Fifth, CDP-diacylglycerol--glycerol-3-phosphate 3-phosphatidyltransferase synthesizes phosphatidylglycerophosphate (PGP). Sixth, phosphatidylglycerophosphatase and protein-tyrosine phosphatase dephosphorylates PGP to form phosphatidylglycerol (PG). Last, cardiolipin synthase catalyzes the synthesis of cardiolipin by transferring a phosphatidyl group from a second CDP-diacylglycerol to PG. It requires a divalent metal cation cofactor.

References
PMID 16678169, PMID 21173190, PMID 22409430, PMID 18238778, PMID 24549054, PMID 7772607, PMID 14702039, PMID 17974005